Path2Models BMID000000140793: Taurine and hypotaurine metabolism
Organism: Methylibium petroleiphilum (strain PM1)
4 reactions and 6 genes.
The model assigns no subsystems; reactions are grouped by the KEGG pathway of their KEGG reaction, so a group may be only a fragment of its pathway. Arrows are two-way because the pipeline did not curate directions.

- H2O + NAD(+) + L-glutamate ⇌ H(+) + NADH(2-) + NH4(+) + 2-oxoglutarate in the intracellular. L-glutamate:NAD+ oxidoreductase (deaminating) (EC 1.4.1.2, 1.4.1.3, 1.4.1.4), encoded by Mpe_A3745 or Mpe_A3102 or Mpe_A3103. KEGG R00243.
- H2O + L-alanine zwitterion + NAD(+) ⇌ H(+) + NADH(2-) + NH4(+) + pyruvate in the intracellular. L-Alanine:NAD+ oxidoreductase (deaminating) (EC 1.4.1.1), encoded by Mpe_A1540 or Mpe_A3261. KEGG R00396.
- acetyl phosphate(2-) + ADP ⇌ acetate + ATP in the intracellular. ATP:acetate phosphotransferase (EC 2.7.2.1, 2.7.2.15), no gene assigned. KEGG R00315.
- CoA + acetyl phosphate(2-) ⇌ acetyl-CoA(4-) + phosphate in the intracellular. acetyl-CoA:phosphate acetyltransferase (EC 2.3.1.8), encoded by MetaCyc_GHBE_207_MONOMER. KEGG R00230.